One subsystem of iPC815 (BioModels BIOMD0000001082), a genome-scale metabolic model of an unnamed organism: 66 reactions and 38 genes.
The model assigns no subsystems; reactions are grouped by the KEGG pathway of their KEGG reaction, so a group may be only a fragment of its pathway.

1. 2',3'-cyclic-nucleotide phosphodiesterase (AMP) (periplasm), EC 3.1.4.16
   2',3'-Cyclic AMP + H2O → 3 AMP + H+  (periplasm)
   Genes: cpdB

2. 3'-nucleotidase (AMP) (periplasm), EC 3.1.3.6
   3 AMP + H2O → Adenosine + Phosphate  (periplasm)
   Genes: cpdB

3. 2',3'-cyclic-nucleotide phosphodiesterase (GMP) (periplasm), EC 3.1.4.16
   2',3'-Cyclic GMP + H2O → Guanosine 3 phosphate + H+  (periplasm)
   Genes: cpdB

4. 3'-nucleotidase (GMP) (periplasm), EC 3.1.3.6
   Guanosine 3 phosphate + H2O → Guanosine + Phosphate  (periplasm)
   Genes: cpdB

5. Adenylate cyclase, EC 4.6.1.1
   ATP → CAMP + Diphosphate  (cytosol)
   Genes: cyaA

6. Adenylyl-sulfate kinase, EC 2.7.1.25
   Adenosine 5'-phosphosulfate + ATP → ADP + H+ + 3'-Phosphoadenylyl sulfate  (cytosol)
   Genes: cysC

7. PAPSSH, EC 3.6.2.2
   2 H+ + Adenosine 3',5'-bisphosphate + Sulfate ⇌ H2O + 3'-Phosphoadenylyl sulfate  (cytosol)

8. Ap4A hydrolase, EC 3.6.1.41
   P1,P4-Bis(5'-adenosyl) tetraphosphate + H2O → 2 ADP + 2 H+  (cytosol)
   Genes: apaH

9. Phosphoribosylaminoimidazole carboxylase (mutase rxn), EC 5.4.99.18
   5-amino-1-(5-phospho-D-ribosyl)imidazole-4-carboxylate ⇌ 5-phosphoribosyl-5-carboxyaminoimidazole  (cytosol)
   Genes: purE

10. Deoxyadenylate kinase, EC 2.7.4.11, 2.7.4.13, 2.7.4.3
   ATP + DAMP ⇌ ADP + DADP  (cytosol)
   Genes: adk

11. Nucleoside-diphosphate kinase (ATP:dADP), EC 2.7.4.6
   ATP + DADP ⇌ ADP + DATP  (cytosol)
   Genes: adk or ndk

12. Deoxyadenylate kinase, EC 2.7.4.11, 2.7.4.13, 2.7.4.3
   ATP + DAMP ⇌ ADP + DADP  (cytosol)
   Genes: adk

13. Glutamine phosphoribosyldiphosphate amidotransferase, EC 2.4.2.14
   L-Glutamine + H2O + 5-Phospho-alpha-D-ribose 1-diphosphate → L-Glutamate + Diphosphate + 5-Phospho-beta-D-ribosylamine  (cytosol)
   Genes: purF

14. Phosphoribosylglycinamide synthase, EC 6.3.4.13
   ATP + Glycine + 5-Phospho-beta-D-ribosylamine ⇌ ADP + N1-(5-Phospho-D-ribosyl)glycinamide + H+ + Phosphate  (cytosol)
   Genes: purD

15. Phosphoribosylglycinamide formyltransferase, EC 2.1.2.2
   10-Formyltetrahydrofolate + N1-(5-Phospho-D-ribosyl)glycinamide ⇌ N2-Formyl-N1-(5-phospho-D-ribosyl)glycinamide + H+ + 5,6,7,8-Tetrahydrofolate  (cytosol)
   Genes: purN

16. Phosphoribosylaminoimidazolecarboxamide formyltransferase, EC 2.1.2.3
   10-Formyltetrahydrofolate + 5-Amino-1-(5-Phospho-D-ribosyl)imidazole-4-carboxamide ⇌ 5-Formamido-1-(5-phospho-D-ribosyl)imidazole-4-carboxamide + 5,6,7,8-Tetrahydrofolate  (cytosol)
   Genes: purH

17. IMP cyclohydrolase, EC 2.1.2.3, 3.5.4.10
   H2O + IMP ⇌ 5-Formamido-1-(5-phospho-D-ribosyl)imidazole-4-carboxamide  (cytosol)
   Genes: purH

18. GTP diphosphokinase, EC 2.7.6.5
   ATP + GTP → AMP + Guanosine 3'-diphosphate 5'-triphosphate + H+  (cytosol)
   Genes: relA

19. Guanosine-5'-triphosphate,3'-diphosphate diphosphatase, EC 3.6.1.40, 3.6.1.11
   Guanosine 3'-diphosphate 5'-triphosphate + H2O → H+ + Phosphate + Guanosine 3',5'-bis(diphosphate)  (cytosol)
   Genes: ppx

20. Guanosine-3',5'-bis(diphosphate) 3'-diphosphatase, EC 3.1.7.2
   H2O + Guanosine 3',5'-bis(diphosphate) → GDP + Diphosphate  (cytosol)
   Genes: spoT

21. Nucleoside-diphosphate kinase (ATP:GDP), EC 2.7.4.6
   ATP + GDP ⇌ ADP + GTP  (cytosol)
   Genes: adk or ndk

22. 5'-nucleotidase (dAMP), EC 3.1.3.5, 3.1.3.89
   DAMP + H2O → Deoxyadenosine + Phosphate  (cytosol)
   Genes: YPO2559 or surE

23. Purine-nucleoside phosphorylase (Deoxyadenosine), EC 2.4.2.1
   Deoxyadenosine + Phosphate ⇌ 2-Deoxy-D-ribose 1-phosphate + Adenine  (cytosol)
   Genes: deoD

24. Purine-nucleoside phosphorylase (Deoxyguanosine), EC 2.4.2.1, 2.4.2.4
   Deoxyguanosine + Phosphate ⇌ 2-Deoxy-D-ribose 1-phosphate + Guanine  (cytosol)
   Genes: xapA or deoD

25. Purine-nucleoside phosphorylase (Deoxyinosine), EC 2.4.2.1, 2.4.2.4
   Deoxyinosine + Phosphate ⇌ 2-Deoxy-D-ribose 1-phosphate + Hypoxanthine  (cytosol)
   Genes: xapA or deoD

26. Hypoxanthine phosphoribosyltransferase (Hypoxanthine), EC 2.4.2.8
   Hypoxanthine + 5-Phospho-alpha-D-ribose 1-diphosphate → IMP + Diphosphate  (cytosol)
   Genes: gpt or YPO3408

27. Adenylosuccinate synthase, EC 6.3.4.4
   L-Aspartate + GTP + IMP → N6-(1,2-Dicarboxyethyl)-AMP + GDP + 2 H+ + Phosphate  (cytosol)
   Genes: purA

28. Adenylsuccinate lyase, EC 4.3.2.2
   N6-(1,2-Dicarboxyethyl)-AMP ⇌ AMP + Fumarate  (cytosol)
   Genes: purB

29. Adenylosuccinate lyase, EC 4.3.2.2
   (S)-2-[5-Amino-1-(5-phospho-D-ribosyl)imidazole-4-carboxamido]succinate ⇌ 5-Amino-1-(5-Phospho-D-ribosyl)imidazole-4-carboxamide + Fumarate  (cytosol)
   Genes: purB

30. IMP dehydrogenase, EC 1.1.1.205
   H2O + IMP + NAD+ → H+ + NADH + Xanthosine 5'-phosphate  (cytosol)
   Genes: guaB

31. GMP synthase, EC 6.3.5.2
   ATP + L-Glutamine + H2O + Xanthosine 5'-phosphate → AMP + L-Glutamate + GMP + 2 H+ + Diphosphate  (cytosol)
   Genes: guaA

32. Guanylate kinase (GMP:ATP), EC 2.7.4.8
   ATP + GMP ⇌ ADP + GDP  (cytosol)
   Genes: gmk

33. GMP reductase, EC 1.7.1.7
   GMP + 2 H+ + NADPH → IMP + NADP+ + Ammonium  (cytosol)
   Genes: guaC

34. 5'-nucleotidase (IMP), EC 3.1.3.5, 3.1.3.99
   H2O + IMP → Inosine + Phosphate  (cytosol)
   Genes: surE

35. Insosine kinase, EC 2.7.1.73
   ATP + Inosine → ADP + H+ + IMP  (cytosol)
   Genes: gsk

36. Purine-nucleoside phosphorylase (Inosine), EC 2.4.2.15, 2.4.2.1
   Inosine + Phosphate ⇌ Hypoxanthine + Alpha-D-Ribose 1-phosphate  (cytosol)
   Genes: xapA or deoD

37. Purine-nucleoside phosphorylase (Adenosine), EC 2.4.2.1
   Adenosine + Phosphate ⇌ Adenine + Alpha-D-Ribose 1-phosphate  (cytosol)
   Genes: deoD

38. Adenine phosphoribosyltransferase, EC 2.4.2.8, 2.4.2.7
   Adenine + 5-Phospho-alpha-D-ribose 1-diphosphate → AMP + Diphosphate  (cytosol)
   Genes: apt

39. Purine-nucleoside phosphorylase (Guanosine), EC 2.4.2.15, 2.4.2.1
   Guanosine + Phosphate ⇌ Guanine + Alpha-D-Ribose 1-phosphate  (cytosol)
   Genes: xapA or deoD

40. Guanine phosphoribosyltransferase, EC 2.4.2.8, 2.4.2.7, 2.4.2.22
   Guanine + 5-Phospho-alpha-D-ribose 1-diphosphate → GMP + Diphosphate  (cytosol)
   Genes: gpt or YPO3408

41. 5'-nucleotidase (GMP), EC 3.1.3.5
   GMP + H2O → Guanosine + Phosphate  (cytosol)
   Genes: surE

42. Guanosine kinase, EC 2.7.1.73
   ATP + Guanosine → ADP + GMP + H+  (cytosol)
   Genes: gsk

43. Purine-nucleoside phosphorylase (Xanthosine), EC 2.4.2.1, 2.4.2.-
   Phosphate + Xanthosine ⇌ Alpha-D-Ribose 1-phosphate + Xanthine  (cytosol)
   Genes: xapA

44. Xanthine phosphoribosyltransferase, EC 2.4.2.8, 2.4.2.22
   5-Phospho-alpha-D-ribose 1-diphosphate + Xanthine → Diphosphate + Xanthosine 5'-phosphate  (cytosol)
   Genes: gpt

45. 5'-nucleotidase (XMP), EC 3.1.3.5
   H2O + Xanthosine 5'-phosphate → Phosphate + Xanthosine  (cytosol)
   Genes: surE

46. 5'-nucleotidase (AMP), EC 3.1.3.5
   AMP + H2O → Adenosine + Phosphate  (cytosol)
   Genes: surE

47. Adenosine kinase, EC 2.7.1.74, 2.7.1.20
   Adenosine + ATP → ADP + AMP + H+  (cytosol)
   Genes: adk

48. Nucleoside-triphosphatase (ATP), EC 3.6.1.5, 3.6.3.34, 3.6.3.20, 3.6.3.53, 3.6.3.8, 3.6.3.32, 3.6.4.12, 3.6.3.48, 3.6.3.40, 3.6.3.9, 3.6.3.23, 3.6.3.22, 3.6.3.54, 3.6.3.1, 3.6.1.8, 3.6.3.29, 3.6.3.17, 3.6.3.50, 3.6.3.39, 3.6.3.19, 3.6.3.4, 3.6.3.35, 3.6.3.16, 3.6.4.4, 3.6.3.37, 3.6.4.8, 3.6.3.31, 3.6.3.6, 3.6.4.5, 3.6.3.52, 3.6.3.2, 3.6.3.14, 3.6.3.51, 3.6.3.25, 3.6.3.38, 3.6.3.33, 3.6.3.43, 3.6.4.10, 3.6.4.13, 3.6.3.3, 3.6.3.10, 3.6.3.24, 3.6.3.44, 3.6.3.15, 3.6.3.5, 3.6.1.3, 3.6.1.15, 3.6.4.2, 3.6.4.3, 3.6.3.42, 3.6.3.11, 3.6.3.28, 3.6.3.30, 3.6.4.1, 3.6.4.11, 3.6.3.47, 3.6.4.6, 3.6.3.36, 3.6.3.21, 3.6.3.12, 3.6.3.18, 3.6.3.26, 3.6.3.27, 3.6.3.7, 3.6.4.9, 3.6.4.7, 3.6.3.46, 3.6.3.41, 3.6.3.49
   ATP + H2O → ADP + H+ + Phosphate  (cytosol)
   Genes: YPO0365

49. Nucleoside-triphosphatase (ITP), EC 3.6.1.5
   H2O + ITP → H+ + IDP + Phosphate  (cytosol)
   Genes: YPO0365

50. Nucleoside-triphosphatase (GTP), EC 3.6.1.5, 3.6.5.5, 3.6.1.15, 3.6.5.3, 3.6.5.1, 3.6.5.2, 3.6.5.6, 3.6.5.4
   GTP + H2O → GDP + H+ + Phosphate  (cytosol)
   Genes: YPO0365

51. Nucleoside-triphosphatase (GTP) (periplasm), EC 3.6.1.5, 3.6.5.5, 3.6.1.15, 3.6.5.3, 3.6.5.1, 3.6.5.2, 3.6.5.6, 3.6.5.4
   GTP + H2O → GDP + H+ + Phosphate  (periplasm)
   Genes: YPO1648

52. Nucleoside triphosphate pyrophosphorylase (ditp), EC 3.6.1.66, 3.6.1.-
   DITP(4-) + H2O → DIMP C10H12N4O7P + H+ + Diphosphate  (cytosol)
   Genes: YPO0945

53. Nucleoside triphosphate pyrophosphorylase (xtp), EC 3.6.1.66, 3.6.1.-
   H2O + XTP → H+ + Diphosphate + Xanthosine 5'-phosphate  (cytosol)
   Genes: YPO0945

54. Nucleoside triphosphate pyrophosphorylase (gtp), EC 3.6.1.8, 3.6.1.-, 3.6.1.9
   GTP + H2O → GMP + H+ + Diphosphate  (cytosol)
   Genes: mazG or mutT

55. Nucleoside triphosphate pyrophosphorylase (atp), EC 3.6.1.8, 3.6.1.9
   ATP + H2O → AMP + H+ + Diphosphate  (cytosol)
   Genes: mazG

56. Nucleoside triphosphate pyrophosphorylase (itp), EC 3.6.1.8, 3.6.1.-, 3.6.1.9
   H2O + ITP → H+ + IMP + Diphosphate  (cytosol)
   Genes: YPO0945

57. Phosphoribosylaminoimidazolesuccinocarboxamide synthase, EC 6.3.2.6
   5-amino-1-(5-phospho-D-ribosyl)imidazole-4-carboxylate + L-Aspartate + ATP → (S)-2-[5-Amino-1-(5-phospho-D-ribosyl)imidazole-4-carboxamido]succinate + ADP + H+ + Phosphate  (cytosol)
   Genes: purC

58. Pyruvate kinase, EC 2.7.1.40
   ADP + H+ + Phosphoenolpyruvate → ATP + Pyruvate  (cytosol)
   Genes: pykF

59. Ribonucleoside-diphosphate reductase (ADP), EC 1.17.4.1
   ADP + Reduced thioredoxin → DADP + H2O + Oxidized thioredoxin  (cytosol)
   Genes: fipA or trxC

60. Ribonucleoside-diphosphate reductase (GDP), EC 1.17.4.1
   GDP + Reduced thioredoxin → DGDP + H2O + Oxidized thioredoxin  (cytosol)
   Genes: trxC or fipA

61. Deoxyguanylate kinase (dGMP:ATP), EC 2.7.4.13, 2.7.4.12, 2.7.4.8
   ATP + DGMP ⇌ ADP + DGDP  (cytosol)
   Genes: gmk

62. Nucleoside-diphosphate kinase (ATP:dGDP), EC 2.7.4.6
   ATP + DGDP ⇌ ADP + DGTP  (cytosol)
   Genes: adk or ndk

63. Nucleoside triphosphate pyrophosphorylase (dgtp), EC 3.6.1.-, 3.6.1.19, 3.6.1.9
   DGTP + H2O → DGMP + H+ + Diphosphate  (cytosol)
   Genes: mazG or mutT

64. 5'-nucleotidase (dGMP), EC 3.1.3.5, 3.1.3.89
   DGMP + H2O → Deoxyguanosine + Phosphate  (cytosol)
   Genes: YPO2559 or surE

65. Nucleoside triphosphate tripolyhydrolase, EC 3.1.5.1
   DGTP + H2O → Deoxyguanosine + Inorganic triphosphate  (cytosol)
   Genes: dgt

66. Adenylate kinase, EC 2.7.4.3
   AMP + ATP ⇌ 2 ADP  (cytosol)
   Genes: adk

Genes: purN, gmk, cpdB, cyaA, adk, apt, cysC, purB, purA, apaH, purH, purE, purF, ppx, relA, gpt, YPO3408, guaC, guaA, gsk, guaB, ndk, surE, YPO2559, YPO0365, YPO1648, mazG, mutT, YPO0945, dgt, spoT, deoD, xapA, purD, purC, pykF, fipA, trxC

Subsystem: Purine metabolism